Thiamine metabolism in Corynebacterium ulcerans 0102
Subsystem of Path2Models BMID000000142169, a genome-scale metabolic model of Corynebacterium ulcerans 0102. It holds 9 reactions and 8 genes.
The model assigns no subsystems; reactions are grouped by the KEGG pathway of their KEGG reaction, so a group may be only a fragment of its pathway. Arrows are two-way because the pipeline did not curate directions.

- 2-iminoacetate <=> glycine in the intracellular. glycine oxidase (EC 1.4.3.19), encoded by CULC0102_1547.
- L-cysteine zwitterion + [Enzyme]-cysteine <=> L-alanine zwitterion + [Enzyme]-S-sulfanylcysteine in the intracellular. L-cysteine:[ThiI] sulfurtransferase (EC 2.8.1.7), encoded by CULC0102_1023 or CULC0102_1318.
- 2-Methyl-4-amino-5-hydroxymethylpyrimidine diphosphate + ADP <=> ATP + 4-amino-2-methyl-5-phosphonatomethylpyrimidine(2-) in the intracellular. ATP:4-amino-2-methyl-5-phosphomethylpyrimidine phosphotransferase (EC 2.7.4.7), encoded by CULC0102_1551.
- H(+) + ADP + 4-amino-2-methyl-5-phosphonatomethylpyrimidine(2-) <=> ATP + 4-amino-5-hydroxymethyl-2-methylpyrimidine in the intracellular. ATP:4-amino-5-hydroxymethyl-2-methylpyrimidine 5-phosphotransferase (EC 2.7.1.49), encoded by CULC0102_1551.
- 4-amino-5-hydroxymethyl-2-methylpyrimidine <=> 5-amino-1-(5-phosphonato-D-ribosyl)imidazol-3-ium in the intracellular. R03472, encoded by CULC0102_1545.
- H(+) + 2-Methyl-4-amino-5-hydroxymethylpyrimidine diphosphate + 4-methyl-5-(2-phosphonatooxyethyl)thiazole(2-) <=> diphosphate(3-) + thiamine(1+) monophosphate(2-) in the intracellular. 2-methyl-4-amino-5-hydroxymethylpyrimidine-diphosphate:4-methyl-5-(2-phosphoethyl)-thiazole 2-methyl-4-aminopyridine-5-methenyltransferase (EC 2.5.1.3), encoded by CULC0102_1546.
- ATP + thiamine(1+) monophosphate(2-) <=> ADP + Thiamine diphosphate in the intracellular. ATP:thiamin-phosphate phosphotransferase (EC 2.7.4.16), encoded by CULC0102_1091.
- H2O + Thiamine diphosphate <=> H(+) + thiamine(1+) monophosphate(2-) + phosphate in the intracellular. Thiamin diphosphate phosphohydrolase (EC 3.6.1.15), encoded by CULC0102_1091.
- H(+) + pyruvate + D-glyceraldehyde 3-phosphate <=> CO(2) + 1-deoxy-D-xylulose 5-phosphate(2-) in the intracellular. 1-Deoxy-D-xylulose-5-phosphate pyruvate-lyase (carboxylating) (EC 2.2.1.7), encoded by CULC0102_1424.

Genes: CULC0102_1091, CULC0102_1547, CULC0102_1023, CULC0102_1318, CULC0102_1545, CULC0102_1551, CULC0102_1546, CULC0102_1424